C_beijerinckii_13821 (DriesClose/Validation-PaRMMoSaHN): S-methyl-5-thio-alpha-D-ribose 1-phosphate degradation II
Organism: an organism or community that the file does not name
3 reactions and 8 genes.

1. O-acetyl-L-homoserine:methanethiol 3-amino-3-carboxypropyltransferase (rxn00453_c0), EC 2.5.1.49
   MTTL + O-Acetyl-L-homoserine => H+ + L-Methionine + Acetate  (cytosol)
   Genes: EGBHEG_14115 or EGBHEG_16955 or EGBHEG_23870 or EGBHEG_23875 or EGBHEG_25975

2. O-acetyl-L-homoserine:hydrogen sulfide S-(3-amino-3-carboxypropyl)transferase (rxn00952_c0), EC 2.5.1.49
   O-Acetyl-L-homoserine + H2S => Acetate + Homocysteine  (cytosol)
   Genes: EGBHEG_14115 or EGBHEG_16955 or EGBHEG_23870 or EGBHEG_23875 or EGBHEG_25975

3. O3-acetyl-L-serine:thiosulfate 2-amino-2-carboxyethyltransferase (reducing, L-cysteine-forming) (rxn05733_c0), EC 2.5.1.49
   O-Acetyl-L-serine + H2S2O3 + trdrd => H+ + Acetate + L-Cysteine + Sulfite + trdox  (cytosol)
   Genes: EGBHEG_09460 or EGBHEG_14115 or EGBHEG_16955 or EGBHEG_23870 or EGBHEG_23875 or EGBHEG_25830 or EGBHEG_25975 or EGBHEG_25980

Genes: EGBHEG_14115, EGBHEG_16955, EGBHEG_23870, EGBHEG_23875, EGBHEG_25975, EGBHEG_09460, EGBHEG_25830, EGBHEG_25980